Xylan Metabolism in an organism or community that the file does not name
Subsystem of SRR9206389.asm1 (Gibbons-Lab/2021_microbiome_course_data), a genome-scale metabolic model of an organism or community that the file does not name. It holds 4 reactions and 2 genes.
The model file names no subsystems; reactions are grouped by the subsystem or pathway that their identifiers have in BiGG, VMH, KEGG or MetaCyc, so a group may be only a fragment of its pathway.

- H2O + Xylan (4 backbone units, 1 glcur side chain) <-> D-Glucuronate + Xylotetraose in the cytosol. Alpha-glucuronidase, de-branching xylan, no gene assigned.
- 3 H2O + Xylotetraose <-> 4 D-Xylose in the cytosol. Exo-xylosidase, encoded by k141_86_49 or k141_86_57.
- 2 H2O + Xylotriose <-> 3 D-Xylose in the cytosol. Exo-xylosidase, encoded by k141_86_49 or k141_86_57.
- H2O + Xylobiose <-> 2 D-Xylose in the cytosol. Exo-xylosidase, encoded by k141_86_49 or k141_86_57.

Genes: k141_86_49, k141_86_57